One subsystem of unknown_taxon_SEED_model (opencobra/COBRA.papers), a genome-scale metabolic model of Achromobacter insuavis: 18 reactions and 12 genes.
The model file names no subsystems; reactions are grouped by the subsystem or pathway that their identifiers have in BiGG, VMH, KEGG or MetaCyc, so a group may be only a fragment of its pathway.

reaction | equation | compartment | EC | gene rule | PMID
phosphoenolpyruvate D arabinose 5 phosphate C 1 carboxyvinyltransferase phosphate hydrolysing 2 carboxy 2 oxoethyl forming | H2O + Phosphoenolpyruvate + D-Arabinose5-phosphate → Phosphate + 3-Deoxy-D-manno-octulosonate8-phosphate | cytosol_0 | 2.5.1.55, 4.1.2.16 | Achromobacter_insuavis_AXX_A__.RAST.CDS.5948 | -
3-Deoxy-D-manno-octulosonate-8-phosphate 8-phosphohydrolase | H2O + 3-Deoxy-D-manno-octulosonate8-phosphate → Phosphate + KDO | cytosol_0 | 3.1.3.45 | Achromobacter_insuavis_AXX_A__.RAST.CDS.1743 | -
CTP:3-deoxy-D-manno-octulosonate cytidylyltransferase | CTP + KDO → PPi + H+ + CMP-KDO | cytosol_0 | 2.7.7.38 | Achromobacter_insuavis_AXX_A__.RAST.CDS.6096 | -
CMP 3 deoxy D manno oct 2 ulosonate lipid IVA 3 deoxy D manno oct 2 ulosonate transferase | Lipid IV(A) + CMP-KDO → KDO-lipid IV(A) + H+ + CMP | cytosol_0 | 2.4.99.12 | unknown gene | -
CMP 3 deoxy D manno oct 2 ulosonate KDO lipid IVA 3 deoxy D manno oct 2 ulosonate transferase | KDO-lipid IV(A) + CMP-KDO → H+ + kdo2-lipid iva + CMP | cytosol_0 | 2.4.99.13 | unknown gene | -
Endotoxin Synthesis (lauroyl transferase) | kdo2-lipid iva + Dodecanoyl-ACP → Lauroyl-KDO2-lipid IV(A) + ACP | cytosol_0 | 2.3.1.-, 2.3.1.241 | Achromobacter_insuavis_AXX_A__.RAST.CDS.1851 or Achromobacter_insuavis_AXX_A__.RAST.CDS.1852 | -
Endotoxin Synthesis (myristoyl transferase) | Myristoyl-ACP + Lauroyl-KDO2-lipid IV(A) → kdo2-lipid a + ACP | cytosol_0 | 2.3.1.- | unknown gene | -
3 Hydroxytetradecanoly acyl carrier protein UDP N acetyl glucosamine 3 O 3 hydroxytetradecanoyltransferase | UDP-N-acetylglucosamine + H+ + HMA → UDP-3-O-(beta-hydroxymyristoyl)-N-acetylglucosamine + ACP | cytosol_0 | 2.3.1.129 | Achromobacter_insuavis_AXX_A__.RAST.CDS.4579 | -
UDP 3 O 3R 3 hydroxymyristoyl N acetylglucosamine amidohydrolase | H2O + UDP-3-O-(beta-hydroxymyristoyl)-N-acetylglucosamine ⇌ Acetate + UDP-3-O-(beta-hydroxymyristoyl)-D-glucosamine | cytosol_0 | 3.5.1.108 | Achromobacter_insuavis_AXX_A__.RAST.CDS.2978 | -
3R 3 hydroxymyristoyl acyl carrier protein UDP 3 O 3R 3 hydroxymyristoyl alpha D glucosamine N acetyltransferase | UDP-3-O-(beta-hydroxymyristoyl)-D-glucosamine + HMA → UDP-2,3-bis(3-hydroxytetradecanoyl)glucosamine + ACP | cytosol_0 | 2.3.1.191 | Achromobacter_insuavis_AXX_A__.RAST.CDS.4577 | -
UDP 2 3 bis3 hydroxytetradecanoylglucosamine 2 3 bis 3 hydroxytetradecanoyl alpha D glucosaminyl 1 phosphate 2 3 bis3 hydroxytetradecanoyl glucosaminyltransferase | UDP-2,3-bis(3-hydroxytetradecanoyl)glucosamine + Lipid X ⇌ UDP + Lipid A disaccharide | cytosol_0 | 2.4.1.182 | Achromobacter_insuavis_AXX_A__.RAST.CDS.4580 | -
ATP 2 3 2 3 tetrakis3 hydroxytetradecanoyl D glucosaminyl beta D 1 6 glucosaminyl alpha phosphate 4 O phosphotransferase | ATP + Lipid A disaccharide ⇌ ADP + H+ + Lipid IV(A) | cytosol_0 | 2.7.1.130 | Achromobacter_insuavis_AXX_A__.RAST.CDS.6093 | -
UDP 2 3 bis3R 3 hydroxymyristoyl alpha D glucosamine 2 3 bis3R 3 hydroxymyristoyl beta D glucosaminyl 1 phosphate phosphohydrolase | H2O + UDP-2,3-bis(3-hydroxytetradecanoyl)glucosamine → 2 H+ + UMP + Lipid X | cytosol_0 | 3.6.1.54 | Achromobacter_insuavis_AXX_A__.RAST.CDS.309 | -
D glycero beta D manno heptose 7 phosphate aldose ketose isomerase | Sedoheptulose7-phosphate → D-Glycero-D-manno-heptose7-phosphate | cytosol_0 | 5.3.1.28 | unknown gene | -
ATP D glycero beta D manno heptose 7 phosphate 1 phosphotransferase | ATP + D-Glycero-D-manno-heptose7-phosphate → ADP + D-Glycero-D-manno-heptose1-7-bisphosphate + H+ | cytosol_0 | 2.7.1.167 | unknown gene | -
D glycero beta D manno heptose 1 7 bisphosphate 7 phosphohydrolase | H2O + D-Glycero-D-manno-heptose1-7-bisphosphate → D-Glycero-D-manno-heptose1-phosphate + Phosphate | cytosol_0 | 3.1.3.82 | unknown gene | -
ATP D glycero beta D manno heptose 1 phosphate adenylyltransferase | ATP + D-Glycero-D-manno-heptose1-phosphate → ADP-D-glycero-D-manno-heptose + PPi | cytosol_0 | 2.7.7.70 | unknown gene | -
ADP-D-glycero-D-manno-heptose 6-epimerase | ADP-D-glycero-D-manno-heptose ⇌ ADP-L-glycero-D-manno-heptose | cytosol_0 | 5.1.3.20 | Achromobacter_insuavis_AXX_A__.RAST.CDS.3673 | -

Genes: Achromobacter_insuavis_AXX_A__.RAST.CDS.6093, Achromobacter_insuavis_AXX_A__.RAST.CDS.5948, Achromobacter_insuavis_AXX_A__.RAST.CDS.1743, Achromobacter_insuavis_AXX_A__.RAST.CDS.4580, Achromobacter_insuavis_AXX_A__.RAST.CDS.4577, Achromobacter_insuavis_AXX_A__.RAST.CDS.2978, Achromobacter_insuavis_AXX_A__.RAST.CDS.6096, Achromobacter_insuavis_AXX_A__.RAST.CDS.1851, Achromobacter_insuavis_AXX_A__.RAST.CDS.1852, Achromobacter_insuavis_AXX_A__.RAST.CDS.4579, Achromobacter_insuavis_AXX_A__.RAST.CDS.309, Achromobacter_insuavis_AXX_A__.RAST.CDS.3673

Subsystem: Lipopolysaccharide biosynthesis